EMBL GEMs Weissella koreensis KACC 15510: Vitamins and Cofactor Biosynthesis
Organism: Weissella koreensis KACC 15510
4 reactions and 2 genes.
The model file names no subsystems; reactions are grouped by the subsystem or pathway that their identifiers have in BiGG, VMH, KEGG or MetaCyc, so a group may be only a fragment of its pathway.

1. Hydroxymethylpyrimidine kinase (CTP)
   4-Amino-5-hydroxymethyl-2-methylpyrimidine + CTP -> 4-Amino-2-methyl-5-phosphomethylpyrimidine + CDP + H+  (cytosol)
   Genes: thiD

2. Hydroxymethylpyrimidine kinase (UTP)
   4-Amino-5-hydroxymethyl-2-methylpyrimidine + UTP -> 4-Amino-2-methyl-5-phosphomethylpyrimidine + H+ + UDP  (cytosol)
   Genes: thiD

3. Hydroxymethylpyrimidine kinase (GTP)
   4-Amino-5-hydroxymethyl-2-methylpyrimidine + GTP -> 4-Amino-2-methyl-5-phosphomethylpyrimidine + GDP + H+  (cytosol)
   Genes: thiD

4. Phosphopantothenate-cysteine ligase, EC 6.3.2.5
   D-4'-Phosphopantothenate + CTP + L-Cysteine -> N-((R)-4-Phosphopantothenoyl)-L-cysteine + CDP + H+ + Phosphate  (cytosol)
   Genes: coaBC

Genes: thiD, coaBC